One subsystem of Path2Models BMID000000141928, a genome-scale metabolic model of Pelagibacter ubique (strain HTCC1062): 9 reactions and 5 genes.
The model assigns no subsystems; reactions are grouped by the KEGG pathway of their KEGG reaction, so a group may be only a fragment of its pathway. Arrows are two-way because the pipeline did not curate directions.

1. ATP:FMN adenylyltransferase, EC 2.7.7.2
   H(+) + ATP + flavin mononucleotide ⇌ diphosphate(3-) + FAD  (intracellular)
   Genes: ribF [SAR11_0159]

2. GTP 7,8-8,9-dihydrolase (diphosphate-forming), EC 3.5.4.25
   3 H2O + GTP ⇌ 2 H(+) + diphosphate(3-) + formate + 2,5-diamino-4-hydroxy-6-(5-phosphonatoribosylamino)pyrimidine(3-)  (intracellular)
   Genes: ribB [SAR11_1044]

3. 2,5-Diamino-6-hydroxy-4-(5-phosphoribosylamino)-pyrimidine 2-aminohydrolase, EC 3.5.4.26
   H(+) + H2O + 2,5-diamino-4-hydroxy-6-(5-phosphonatoribosylamino)pyrimidine(3-) ⇌ NH4(+) + 5-amino-6-(5-phospho-D-ribosylamino)uracil  (intracellular)
   Genes: ribD [SAR11_1046]

4. 5-amino-6-(5-phosphoribitylamino)uracil:NADP+ 1'-oxidoreductase, EC 1.1.1.193
   H(+) + 5-amino-6-(5-phospho-D-ribosylamino)uracil + NADPH ⇌ 5-amino-6-(5-phospho-D-ribitylamino)uracil + NADP(+)  (intracellular)
   Genes: ribD [SAR11_1046]

5. D-ribulose 5-phosphate formate-lyase (L-3,4-dihydroxybutan-2-one 4-phosphate-forming), EC 4.1.99.12
   H(+) + 1-deoxy-L-glycero-tetrulose 4-phosphate + formate ⇌ D-ribulose 5-phosphate(2-)  (intracellular)
   Genes: ribB [SAR11_1044]

6. ATP:riboflavin 5'-phosphotransferase, EC 2.7.1.26
   H(+) + flavin mononucleotide + ADP ⇌ riboflavin + ATP  (intracellular)
   Genes: ribF [SAR11_0159]

7. 6,7-Dimethyl-8-(1-D-ribityl)lumazine:6,7-dimethyl-8-(1-D-ribityl)lumazine 2,3-butanediyltransferase, EC 2.5.1.9
   H(+) + riboflavin + 5-amino-6-(D-ribitylamino)uracil ⇌ H(+) + 2 6,7-dimethyl-8-(1-D-ribityl)lumazine  (intracellular)
   Genes: SAR11_RS05230 [SAR11_1045]

8. 5-amino-6-(D-ribitylamino)uracil butanedionetransferase, EC 2.5.1.78, 2.5.1.9
   H(+) + 6,7-dimethyl-8-(1-D-ribityl)lumazine + 2 H2O + phosphate ⇌ H(+) + 1-deoxy-L-glycero-tetrulose 4-phosphate + 5-amino-6-(D-ribitylamino)uracil  (intracellular)
   Genes: ribH [SAR11_1043]

9. CTP:riboflavin 5'-phosphotransferase, EC 2.7.1.161
   H(+) + CDP + flavin mononucleotide ⇌ riboflavin + CTP(3-)  (intracellular)
   Genes: ribF [SAR11_0159]

Subsystem: Riboflavin metabolism